modelKMX_HSA (edkerk/pcSecYeastSpecies): Reactions with no subsystem (part 62 of 112)
Organism: an organism or community that the file does not name
17131 reactions and 738 genes.

- KLMA 30435 misfolding → KLMA 30435 subunit in the cytoplasm. KLMA_30435 Misfolding, no gene assigned.
- 552 ATP + 552 H2O + KLMA 30435 subunit → 552 H+ + 552 ADP + 552 phosphate + 33 L-glycine + 35 L-serine + 23 L-glutamate + 15 L-glutamine + 32 L-aspartate + 30 L-alanine + 19 L-asparagine + 18 L-arginine + 22 L-threonine + 4 L-cysteine + 3 L-tryptophan + 9 L-methionine + 47 L-leucine + 34 L-valine + 33 L-isoleucine + 27 L-lysine + 15 L-proline + 10 L-histidine + 8 L-phenylalanine + 9 L-tyrosine in the cytoplasm. r_KLMA_30435_subunit_degradation, no gene assigned.
- KLMA 30449 peptide → KLMA 30449 folding in the cytoplasm. KLMA_30449 folding into c, no gene assigned.
- KLMA 30449 folding → KLMA 30449 misfolding in the cytoplasm. KLMA_30449 Misfolding, no gene assigned.
- KLMA 30449 misfolding → KLMA 30449 subunit in the cytoplasm. KLMA_30449 Misfolding, no gene assigned.
- 388 ATP + 388 H2O + KLMA 30449 subunit → 388 H+ + 388 ADP + 388 phosphate + 19 L-glycine + 24 L-serine + 20 L-glutamate + 9 L-glutamine + 22 L-aspartate + 13 L-alanine + 14 L-asparagine + 12 L-arginine + 21 L-threonine + 2 L-cysteine + 4 L-tryptophan + 7 L-methionine + 32 L-leucine + 19 L-valine + 14 L-isoleucine + 23 L-lysine + 18 L-proline + 4 L-histidine + 13 L-phenylalanine + 10 L-tyrosine in the cytoplasm. r_KLMA_30449_subunit_degradation, no gene assigned.
- KLMA 30450 peptide → KLMA 30450 folding in the cytoplasm. KLMA_30450 folding into c, no gene assigned.
- KLMA 30450 folding → KLMA 30450 misfolding in the cytoplasm. KLMA_30450 Misfolding, no gene assigned.
- KLMA 30450 misfolding → KLMA 30450 subunit in the cytoplasm. KLMA_30450 Misfolding, no gene assigned.
- 484 ATP + 484 H2O + KLMA 30450 subunit → 484 H+ + 484 ADP + 484 phosphate + 11 L-glycine + 29 L-serine + 38 L-glutamate + 15 L-glutamine + 17 L-aspartate + 19 L-alanine + 18 L-asparagine + 19 L-arginine + 10 L-threonine + 14 L-cysteine + 9 L-tryptophan + 11 L-methionine + 32 L-leucine + 24 L-valine + 25 L-isoleucine + 31 L-lysine + 7 L-proline + 10 L-histidine + 18 L-phenylalanine + 17 L-tyrosine in the cytoplasm. r_KLMA_30450_subunit_degradation, no gene assigned.
- KLMA 30456 peptide → KLMA 30456 translocate 1 in the cytoplasm. KLMA_30456 signal peptide recognition, no gene assigned.
- KLMA 30456 translocate 1 → KLMA 30456 translocate 2 in the cytoplasm. KLMA_30456 signal peptide recognition, no gene assigned.
- 2 H2O + 2 GTP + KLMA 30456 translocate 2 → H+ + 2 phosphate + 2 GDP + KLMA 30456 translocate 3 in the cytoplasm. Biding of KLMA_30456-SRPC-SRC to the translocator SEC61C SRCPC and SRC dissociation, no gene assigned.
- 2 H2O + 2 GTP + KLMA 30456 translocate 2 → H+ + 2 phosphate + 2 GDP + KLMA 30456 translocate 3 in the cytoplasm. Biding of KLMA_30456-SRPC-SRC to the translocator SEC61C alternative SRCPC and SRC dissociation, no gene assigned.
- KLMA 30461 peptide → KLMA 30461 translocate 1 in the cytoplasm. KLMA_30461_Post_translation_PSTA_sec_RAC_complex, no gene assigned.
- ATP + H2O + KLMA 30461 translocate 1 → H+ + ADP + phosphate + KLMA 30461 translocate 2 in the cytoplasm. KLMA_30461_Post_translation_PSTA_sec_Ssa1_Ydj1_Snl1_complex, no gene assigned.
- KLMA 30461 translocate 2 → KLMA 30461 translocate 3 in the cytoplasm. KLMA_30461_Post_translation_PSTA_sec_SEC61SEC63C_complex, no gene assigned.
- KLMA 30468 peptide → KLMA 30468 translocate 1 in the cytoplasm. KLMA_30468_Post_translation_PSTA_sec_RAC_complex, no gene assigned.
- ATP + H2O + KLMA 30468 translocate 1 → H+ + ADP + phosphate + KLMA 30468 translocate 2 in the cytoplasm. KLMA_30468_Post_translation_PSTA_sec_Ssa1_Ydj1_Snl1_complex, no gene assigned.
- KLMA 30468 translocate 2 → KLMA 30468 translocate 3 in the cytoplasm. KLMA_30468_Post_translation_PSTA_sec_SEC61SEC63C_complex, no gene assigned.
- KLMA 30477 peptide → KLMA 30477 folding in the cytoplasm. KLMA_30477 folding into c, no gene assigned.
- KLMA 30477 folding → KLMA 30477 misfolding in the cytoplasm. KLMA_30477 Misfolding, no gene assigned.
- KLMA 30477 misfolding → KLMA 30477 subunit in the cytoplasm. KLMA_30477 Misfolding, no gene assigned.
- 611 ATP + 611 H2O + KLMA 30477 subunit → 611 H+ + 611 ADP + 611 phosphate + 31 L-glycine + 39 L-serine + 26 L-glutamate + 22 L-glutamine + 20 L-aspartate + 42 L-alanine + 35 L-asparagine + 10 L-arginine + 28 L-threonine + 4 L-cysteine + 3 L-tryptophan + 9 L-methionine + 46 L-leucine + 35 L-valine + 39 L-isoleucine + 28 L-lysine + 17 L-proline + 10 L-histidine + 15 L-phenylalanine + 12 L-tyrosine in the cytoplasm. r_KLMA_30477_subunit_degradation, no gene assigned.
- KLMA 30480 peptide → KLMA 30480 translocate 1 in the cytoplasm. KLMA_30480_Post_translation_PSTA_sec_RAC_complex, no gene assigned.
- ATP + H2O + KLMA 30480 translocate 1 → H+ + ADP + phosphate + KLMA 30480 translocate 2 in the cytoplasm. KLMA_30480_Post_translation_PSTA_sec_Ssa1_Ydj1_Snl1_complex, no gene assigned.
- KLMA 30480 translocate 2 → KLMA 30480 translocate 3 in the cytoplasm. KLMA_30480_Post_translation_PSTA_sec_SEC61SEC63C_complex, no gene assigned.
- KLMA 30485 peptide → KLMA 30485 translocate 1 in the cytoplasm. KLMA_30485_Post_translation_PSTB_sec_Sgt2_Get4_Get5_complex, no gene assigned.
- ATP + H2O + KLMA 30485 translocate 1 → H+ + ADP + phosphate + KLMA 30485 translocate 2 in the cytoplasm. KLMA_30485_Post_translation_PSTB_sec_Get3_complex, no gene assigned.
- KLMA 30491 peptide → KLMA 30491 folding in the cytoplasm. KLMA_30491 folding into c, no gene assigned.
- KLMA 30491 folding → KLMA 30491 misfolding in the cytoplasm. KLMA_30491 Misfolding, no gene assigned.
- KLMA 30491 misfolding → KLMA 30491 subunit in the cytoplasm. KLMA_30491 Misfolding, no gene assigned.
- 663 ATP + 663 H2O + KLMA 30491 subunit → 663 H+ + 663 ADP + 663 phosphate + 26 L-glycine + 41 L-serine + 33 L-glutamate + 14 L-glutamine + 39 L-aspartate + 39 L-alanine + 26 L-asparagine + 15 L-arginine + 28 L-threonine + L-cysteine + 4 L-tryptophan + 7 L-methionine + 42 L-leucine + 38 L-valine + 36 L-isoleucine + 48 L-lysine + 17 L-proline + 9 L-histidine + 27 L-phenylalanine + 21 L-tyrosine in the cytoplasm. r_KLMA_30491_subunit_degradation, no gene assigned.
- KLMA 30497 peptide → KLMA 30497 translocate 1 in the cytoplasm. KLMA_30497_Post_translation_PSTA_sec_RAC_complex, no gene assigned.
- ATP + H2O + KLMA 30497 translocate 1 → H+ + ADP + phosphate + KLMA 30497 translocate 2 in the cytoplasm. KLMA_30497_Post_translation_PSTA_sec_Ssa1_Ydj1_Snl1_complex, no gene assigned.
- KLMA 30497 translocate 2 → KLMA 30497 translocate 3 in the cytoplasm. KLMA_30497_Post_translation_PSTA_sec_SEC61SEC63C_complex, no gene assigned.
- KLMA 30504 peptide → KLMA 30504 folding in the cytoplasm. KLMA_30504 folding into c, no gene assigned.
- KLMA 30504 folding → KLMA 30504 misfolding in the cytoplasm. KLMA_30504 Misfolding, no gene assigned.
- KLMA 30504 misfolding → KLMA 30504 subunit in the cytoplasm. KLMA_30504 Misfolding, no gene assigned.
- 392 ATP + 392 H2O + KLMA 30504 subunit → 392 H+ + 392 ADP + 392 phosphate + 18 L-glycine + 20 L-serine + 14 L-glutamate + 9 L-glutamine + 26 L-aspartate + 14 L-alanine + 12 L-asparagine + 10 L-arginine + 16 L-threonine + 6 L-cysteine + 3 L-tryptophan + 6 L-methionine + 38 L-leucine + 27 L-valine + 15 L-isoleucine + 23 L-lysine + 12 L-proline + 5 L-histidine + 17 L-phenylalanine + 12 L-tyrosine in the cytoplasm. r_KLMA_30504_subunit_degradation, no gene assigned.
- KLMA 30505 peptide → KLMA 30505 translocate 1 in the cytoplasm. KLMA_30505 signal peptide recognition, no gene assigned.
- KLMA 30505 translocate 1 → KLMA 30505 translocate 2 in the cytoplasm. KLMA_30505 signal peptide recognition, no gene assigned.
- 2 H2O + 2 GTP + KLMA 30505 translocate 2 → H+ + 2 phosphate + 2 GDP + KLMA 30505 translocate 3 in the cytoplasm. Biding of KLMA_30505-SRPC-SRC to the translocator SEC61C SRCPC and SRC dissociation, no gene assigned.
- 2 H2O + 2 GTP + KLMA 30505 translocate 2 → H+ + 2 phosphate + 2 GDP + KLMA 30505 translocate 3 in the cytoplasm. Biding of KLMA_30505-SRPC-SRC to the translocator SEC61C alternative SRCPC and SRC dissociation, no gene assigned.
- KLMA 30509 peptide → KLMA 30509 translocate 1 in the cytoplasm. KLMA_30509_Post_translation_PSTA_sec_RAC_complex, no gene assigned.
- ATP + H2O + KLMA 30509 translocate 1 → H+ + ADP + phosphate + KLMA 30509 translocate 2 in the cytoplasm. KLMA_30509_Post_translation_PSTA_sec_Ssa1_Ydj1_Snl1_complex, no gene assigned.
- KLMA 30509 translocate 2 → KLMA 30509 translocate 3 in the cytoplasm. KLMA_30509_Post_translation_PSTA_sec_SEC61SEC63C_complex, no gene assigned.
- KLMA 30523 peptide → KLMA 30523 folding in the cytoplasm. KLMA_30523 folding into c, no gene assigned.
- KLMA 30523 folding → KLMA 30523 misfolding in the cytoplasm. KLMA_30523 Misfolding, no gene assigned.
- KLMA 30523 misfolding → KLMA 30523 subunit in the cytoplasm. KLMA_30523 Misfolding, no gene assigned.
- 243 ATP + 243 H2O + KLMA 30523 subunit → 243 H+ + 243 ADP + 243 phosphate + 13 L-glycine + 9 L-serine + 11 L-glutamate + 7 L-glutamine + 13 L-aspartate + 8 L-alanine + 9 L-asparagine + 7 L-arginine + 14 L-threonine + 2 L-cysteine + 2 L-tryptophan + 4 L-methionine + 15 L-leucine + 11 L-valine + 16 L-isoleucine + 11 L-lysine + 17 L-proline + 3 L-histidine + 7 L-phenylalanine + 9 L-tyrosine in the cytoplasm. r_KLMA_30523_subunit_degradation, no gene assigned.
- KLMA 30526 peptide → KLMA 30526 folding in the cytoplasm. KLMA_30526 folding into c, no gene assigned.
- KLMA 30526 folding → KLMA 30526 misfolding in the cytoplasm. KLMA_30526 Misfolding, no gene assigned.
- KLMA 30526 misfolding → KLMA 30526 subunit in the cytoplasm. KLMA_30526 Misfolding, no gene assigned.
- 425 ATP + 425 H2O + KLMA 30526 subunit → 425 H+ + 425 ADP + 425 phosphate + 24 L-glycine + 24 L-serine + 28 L-glutamate + 7 L-glutamine + 23 L-aspartate + 17 L-alanine + 7 L-asparagine + 20 L-arginine + 19 L-threonine + 9 L-cysteine + 2 L-tryptophan + 6 L-methionine + 38 L-leucine + 20 L-valine + 30 L-isoleucine + 24 L-lysine + 14 L-proline + 4 L-histidine + 8 L-phenylalanine + 4 L-tyrosine in the cytoplasm. r_KLMA_30526_subunit_degradation, no gene assigned.
- KLMA 30539 peptide → KLMA 30539 translocate 1 in the cytoplasm. KLMA_30539 signal peptide recognition, no gene assigned.
- KLMA 30539 translocate 1 → KLMA 30539 translocate 2 in the cytoplasm. KLMA_30539 signal peptide recognition, no gene assigned.
- 2 H2O + 2 GTP + KLMA 30539 translocate 2 → H+ + 2 phosphate + 2 GDP + KLMA 30539 translocate 3 in the cytoplasm. Biding of KLMA_30539-SRPC-SRC to the translocator SEC61C SRCPC and SRC dissociation, no gene assigned.
- 2 H2O + 2 GTP + KLMA 30539 translocate 2 → H+ + 2 phosphate + 2 GDP + KLMA 30539 translocate 3 in the cytoplasm. Biding of KLMA_30539-SRPC-SRC to the translocator SEC61C alternative SRCPC and SRC dissociation, no gene assigned.
- KLMA 30545 peptide → KLMA 30545 translocate 1 in the cytoplasm. KLMA_30545 signal peptide recognition, no gene assigned.
- KLMA 30545 translocate 1 → KLMA 30545 translocate 2 in the cytoplasm. KLMA_30545 signal peptide recognition, no gene assigned.
- 2 H2O + 2 GTP + KLMA 30545 translocate 2 → H+ + 2 phosphate + 2 GDP + KLMA 30545 translocate 3 in the cytoplasm. Biding of KLMA_30545-SRPC-SRC to the translocator SEC61C SRCPC and SRC dissociation, no gene assigned.
- 2 H2O + 2 GTP + KLMA 30545 translocate 2 → H+ + 2 phosphate + 2 GDP + KLMA 30545 translocate 3 in the cytoplasm. Biding of KLMA_30545-SRPC-SRC to the translocator SEC61C alternative SRCPC and SRC dissociation, no gene assigned.
- KLMA 30556 peptide → KLMA 30556 folding in the cytoplasm. KLMA_30556 folding into c, no gene assigned.
- KLMA 30556 folding → KLMA 30556 misfolding in the cytoplasm. KLMA_30556 Misfolding, no gene assigned.
- KLMA 30556 misfolding → KLMA 30556 subunit in the cytoplasm. KLMA_30556 Misfolding, no gene assigned.
- 737 ATP + 737 H2O + KLMA 30556 subunit → 737 H+ + 737 ADP + 737 phosphate + 35 L-glycine + 33 L-serine + 38 L-glutamate + 21 L-glutamine + 33 L-aspartate + 27 L-alanine + 37 L-asparagine + 21 L-arginine + 25 L-threonine + 8 L-cysteine + 10 L-tryptophan + 14 L-methionine + 56 L-leucine + 34 L-valine + 38 L-isoleucine + 44 L-lysine + 27 L-proline + 18 L-histidine + 29 L-phenylalanine + 20 L-tyrosine in the cytoplasm. r_KLMA_30556_subunit_degradation, no gene assigned.
- KLMA 30557 peptide → KLMA 30557 folding in the cytoplasm. KLMA_30557 folding into c, no gene assigned.
- KLMA 30557 folding → KLMA 30557 misfolding in the cytoplasm. KLMA_30557 Misfolding, no gene assigned.
- KLMA 30557 misfolding → KLMA 30557 subunit in the cytoplasm. KLMA_30557 Misfolding, no gene assigned.
- 471 ATP + 471 H2O + KLMA 30557 subunit → 471 H+ + 471 ADP + 471 phosphate + 12 L-glycine + 26 L-serine + 28 L-glutamate + 14 L-glutamine + 27 L-aspartate + 10 L-alanine + 18 L-asparagine + 10 L-arginine + 22 L-threonine + 13 L-cysteine + 6 L-tryptophan + 10 L-methionine + 29 L-leucine + 23 L-valine + 25 L-isoleucine + 29 L-lysine + 12 L-proline + 9 L-histidine + 24 L-phenylalanine + 17 L-tyrosine in the cytoplasm. r_KLMA_30557_subunit_degradation, no gene assigned.
- KLMA 30562 peptide → KLMA 30562 folding in the cytoplasm. KLMA_30562 folding into c, no gene assigned.
- KLMA 30562 folding → KLMA 30562 misfolding in the cytoplasm. KLMA_30562 Misfolding, no gene assigned.
- KLMA 30562 misfolding → KLMA 30562 subunit in the cytoplasm. KLMA_30562 Misfolding, no gene assigned.
- 384 ATP + 384 H2O + KLMA 30562 subunit → 384 H+ + 384 ADP + 384 phosphate + 17 L-glycine + 18 L-serine + 29 L-glutamate + 10 L-glutamine + 16 L-aspartate + 7 L-alanine + 11 L-asparagine + 5 L-arginine + 18 L-threonine + L-cysteine + 8 L-tryptophan + 5 L-methionine + 34 L-leucine + 26 L-valine + 13 L-isoleucine + 27 L-lysine + 19 L-proline + 12 L-histidine + 12 L-phenylalanine + 9 L-tyrosine in the cytoplasm. r_KLMA_30562_subunit_degradation, no gene assigned.
- KLMA 30577 peptide → KLMA 30577 folding in the cytoplasm. KLMA_30577 folding into c, no gene assigned.
- KLMA 30577 folding → KLMA 30577 misfolding in the cytoplasm. KLMA_30577 Misfolding, no gene assigned.
- KLMA 30577 misfolding → KLMA 30577 subunit in the cytoplasm. KLMA_30577 Misfolding, no gene assigned.
- 439 ATP + 439 H2O + KLMA 30577 subunit → 439 H+ + 439 ADP + 439 phosphate + 14 L-glycine + 16 L-serine + 25 L-glutamate + 13 L-glutamine + 22 L-aspartate + 21 L-alanine + 21 L-asparagine + 19 L-arginine + 17 L-threonine + 6 L-cysteine + 5 L-tryptophan + 5 L-methionine + 30 L-leucine + 24 L-valine + 20 L-isoleucine + 21 L-lysine + 21 L-proline + 11 L-histidine + 14 L-phenylalanine + 14 L-tyrosine in the cytoplasm. r_KLMA_30577_subunit_degradation, no gene assigned.
- KLMA 30583 peptide → KLMA 30583 translocate 1 in the cytoplasm. KLMA_30583_Post_translation_PSTA_sec_RAC_complex, no gene assigned.
- ATP + H2O + KLMA 30583 translocate 1 → H+ + ADP + phosphate + KLMA 30583 translocate 2 in the cytoplasm. KLMA_30583_Post_translation_PSTA_sec_Ssa1_Ydj1_Snl1_complex, no gene assigned.
- KLMA 30583 translocate 2 → KLMA 30583 translocate 3 in the cytoplasm. KLMA_30583_Post_translation_PSTA_sec_SEC61SEC63C_complex, no gene assigned.
- KLMA 30588 peptide → KLMA 30588 folding in the cytoplasm. KLMA_30588 folding into c, no gene assigned.
- KLMA 30588 folding → KLMA 30588 misfolding in the cytoplasm. KLMA_30588 Misfolding, no gene assigned.
- KLMA 30588 misfolding → KLMA 30588 subunit in the cytoplasm. KLMA_30588 Misfolding, no gene assigned.
- 696 ATP + 696 H2O + KLMA 30588 subunit → 696 H+ + 696 ADP + 696 phosphate + 22 L-glycine + 45 L-serine + 26 L-glutamate + 13 L-glutamine + 35 L-aspartate + 24 L-alanine + 31 L-asparagine + 15 L-arginine + 29 L-threonine + 17 L-cysteine + 9 L-tryptophan + 13 L-methionine + 72 L-leucine + 31 L-valine + 30 L-isoleucine + 33 L-lysine + 29 L-proline + 17 L-histidine + 24 L-phenylalanine + 22 L-tyrosine in the cytoplasm. r_KLMA_30588_subunit_degradation, no gene assigned.
- KLMA 30595 peptide → KLMA 30595 translocate 1 in the cytoplasm. KLMA_30595_Post_translation_PSTA_sec_RAC_complex, no gene assigned.
- ATP + H2O + KLMA 30595 translocate 1 → H+ + ADP + phosphate + KLMA 30595 translocate 2 in the cytoplasm. KLMA_30595_Post_translation_PSTA_sec_Ssa1_Ydj1_Snl1_complex, no gene assigned.
- KLMA 30595 translocate 2 → KLMA 30595 translocate 3 in the cytoplasm. KLMA_30595_Post_translation_PSTA_sec_SEC61SEC63C_complex, no gene assigned.
- KLMA 30601 peptide → KLMA 30601 translocate 1 in the cytoplasm. KLMA_30601_Post_translation_PSTA_sec_RAC_complex, no gene assigned.
- ATP + H2O + KLMA 30601 translocate 1 → H+ + ADP + phosphate + KLMA 30601 translocate 2 in the cytoplasm. KLMA_30601_Post_translation_PSTA_sec_Ssa1_Ydj1_Snl1_complex, no gene assigned.
- KLMA 30601 translocate 2 → KLMA 30601 translocate 3 in the cytoplasm. KLMA_30601_Post_translation_PSTA_sec_SEC61SEC63C_complex, no gene assigned.
- KLMA 30602 peptide → KLMA 30602 folding in the cytoplasm. KLMA_30602 folding into c, no gene assigned.
- KLMA 30602 folding → KLMA 30602 misfolding in the cytoplasm. KLMA_30602 Misfolding, no gene assigned.
- KLMA 30602 misfolding → KLMA 30602 subunit in the cytoplasm. KLMA_30602 Misfolding, no gene assigned.
- 919 ATP + 919 H2O + KLMA 30602 subunit → 919 H+ + 919 ADP + 919 phosphate + 48 L-glycine + 48 L-serine + 44 L-glutamate + 21 L-glutamine + 43 L-aspartate + 56 L-alanine + 22 L-asparagine + 27 L-arginine + 50 L-threonine + 7 L-cysteine + 11 L-tryptophan + 10 L-methionine + 62 L-leucine + 55 L-valine + 37 L-isoleucine + 48 L-lysine + 41 L-proline + 16 L-histidine + 29 L-phenylalanine + 33 L-tyrosine in the cytoplasm. r_KLMA_30602_subunit_degradation, no gene assigned.
- KLMA 30607 peptide → KLMA 30607 translocate 1 in the cytoplasm. KLMA_30607_Post_translation_PSTA_sec_RAC_complex, no gene assigned.
- ATP + H2O + KLMA 30607 translocate 1 → H+ + ADP + phosphate + KLMA 30607 translocate 2 in the cytoplasm. KLMA_30607_Post_translation_PSTA_sec_Ssa1_Ydj1_Snl1_complex, no gene assigned.
- KLMA 30607 translocate 2 → KLMA 30607 translocate 3 in the cytoplasm. KLMA_30607_Post_translation_PSTA_sec_SEC61SEC63C_complex, no gene assigned.
- KLMA 30617 peptide → KLMA 30617 translocate 1 in the cytoplasm. KLMA_30617 signal peptide recognition, no gene assigned.
- KLMA 30617 translocate 1 → KLMA 30617 translocate 2 in the cytoplasm. KLMA_30617 signal peptide recognition, no gene assigned.
- 2 H2O + 2 GTP + KLMA 30617 translocate 2 → H+ + 2 phosphate + 2 GDP + KLMA 30617 translocate 3 in the cytoplasm. Biding of KLMA_30617-SRPC-SRC to the translocator SEC61C SRCPC and SRC dissociation, no gene assigned.
- 2 H2O + 2 GTP + KLMA 30617 translocate 2 → H+ + 2 phosphate + 2 GDP + KLMA 30617 translocate 3 in the cytoplasm. Biding of KLMA_30617-SRPC-SRC to the translocator SEC61C alternative SRCPC and SRC dissociation, no gene assigned.
- KLMA 30634 peptide → KLMA 30634 folding in the cytoplasm. KLMA_30634 folding into c, no gene assigned.
- KLMA 30634 folding → KLMA 30634 misfolding in the cytoplasm. KLMA_30634 Misfolding, no gene assigned.
- KLMA 30634 misfolding → KLMA 30634 subunit in the cytoplasm. KLMA_30634 Misfolding, no gene assigned.
- 434 ATP + 434 H2O + KLMA 30634 subunit → 434 H+ + 434 ADP + 434 phosphate + 19 L-glycine + 23 L-serine + 28 L-glutamate + 11 L-glutamine + 21 L-aspartate + 40 L-alanine + 10 L-asparagine + 8 L-arginine + 20 L-threonine + 2 L-tryptophan + 5 L-methionine + 28 L-leucine + 26 L-valine + 24 L-isoleucine + 32 L-lysine + 10 L-proline + 4 L-histidine + 14 L-phenylalanine + 10 L-tyrosine in the cytoplasm. r_KLMA_30634_subunit_degradation, no gene assigned.
- KLMA 30641 peptide → KLMA 30641 folding in the cytoplasm. KLMA_30641 folding into c, no gene assigned.
- KLMA 30641 folding → KLMA 30641 misfolding in the cytoplasm. KLMA_30641 Misfolding, no gene assigned.
- KLMA 30641 misfolding → KLMA 30641 subunit in the cytoplasm. KLMA_30641 Misfolding, no gene assigned.
- 377 ATP + 377 H2O + KLMA 30641 subunit → 377 H+ + 377 ADP + 377 phosphate + 17 L-glycine + 20 L-serine + 23 L-glutamate + 5 L-glutamine + 12 L-aspartate + 28 L-alanine + 14 L-asparagine + 12 L-arginine + 15 L-threonine + 3 L-cysteine + 2 L-tryptophan + 6 L-methionine + 24 L-leucine + 19 L-valine + 24 L-isoleucine + 20 L-lysine + 17 L-proline + 6 L-histidine + 14 L-phenylalanine + 10 L-tyrosine in the cytoplasm. r_KLMA_30641_subunit_degradation, no gene assigned.
- KLMA 30643 peptide → KLMA 30643 folding in the cytoplasm. KLMA_30643 folding into c, no gene assigned.
- KLMA 30643 folding → KLMA 30643 misfolding in the cytoplasm. KLMA_30643 Misfolding, no gene assigned.
- KLMA 30643 misfolding → KLMA 30643 subunit in the cytoplasm. KLMA_30643 Misfolding, no gene assigned.
- 548 ATP + 548 H2O + KLMA 30643 subunit → 548 H+ + 548 ADP + 548 phosphate + 29 L-glycine + 29 L-serine + 36 L-glutamate + 21 L-glutamine + 27 L-aspartate + 23 L-alanine + 14 L-asparagine + 22 L-arginine + 17 L-threonine + 7 L-cysteine + 5 L-tryptophan + 8 L-methionine + 40 L-leucine + 24 L-valine + 35 L-isoleucine + 29 L-lysine + 17 L-proline + 4 L-histidine + 21 L-phenylalanine + 15 L-tyrosine in the cytoplasm. r_KLMA_30643_subunit_degradation, no gene assigned.
- KLMA 30650 peptide → KLMA 30650 folding in the cytoplasm. KLMA_30650 folding into c, no gene assigned.
- KLMA 30650 folding → KLMA 30650 misfolding in the cytoplasm. KLMA_30650 Misfolding, no gene assigned.
- KLMA 30650 misfolding → KLMA 30650 subunit in the cytoplasm. KLMA_30650 Misfolding, no gene assigned.
- 279 ATP + 279 H2O + KLMA 30650 subunit → 279 H+ + 279 ADP + 279 phosphate + 13 L-glycine + 13 L-serine + 17 L-glutamate + 7 L-glutamine + 12 L-aspartate + 21 L-alanine + 7 L-asparagine + 8 L-arginine + 10 L-threonine + 4 L-cysteine + 2 L-tryptophan + 4 L-methionine + 25 L-leucine + 13 L-valine + 18 L-isoleucine + 18 L-lysine + 11 L-proline + 5 L-histidine + 3 L-phenylalanine + 5 L-tyrosine in the cytoplasm. r_KLMA_30650_subunit_degradation, no gene assigned.
- KLMA 30671 peptide → KLMA 30671 folding in the cytoplasm. KLMA_30671 folding into c, no gene assigned.
- KLMA 30671 folding → KLMA 30671 misfolding in the cytoplasm. KLMA_30671 Misfolding, no gene assigned.
- KLMA 30671 misfolding → KLMA 30671 subunit in the cytoplasm. KLMA_30671 Misfolding, no gene assigned.
- 487 ATP + 487 H2O + KLMA 30671 subunit → 487 H+ + 487 ADP + 487 phosphate + 29 L-glycine + 26 L-serine + 33 L-glutamate + 8 L-glutamine + 23 L-aspartate + 36 L-alanine + 14 L-asparagine + 17 L-arginine + 19 L-threonine + 3 L-cysteine + 5 L-tryptophan + 11 L-methionine + 26 L-leucine + 24 L-valine + 13 L-isoleucine + 27 L-lysine + 12 L-proline + 11 L-histidine + 19 L-phenylalanine + 20 L-tyrosine in the cytoplasm. r_KLMA_30671_subunit_degradation, no gene assigned.
- KLMA 30687 peptide → KLMA 30687 folding in the cytoplasm. KLMA_30687 folding into c, no gene assigned.
- KLMA 30687 folding → KLMA 30687 misfolding in the cytoplasm. KLMA_30687 Misfolding, no gene assigned.
- KLMA 30687 misfolding → KLMA 30687 subunit in the cytoplasm. KLMA_30687 Misfolding, no gene assigned.
- 583 ATP + 583 H2O + KLMA 30687 subunit → 583 H+ + 583 ADP + 583 phosphate + 33 L-glycine + 20 L-serine + 31 L-glutamate + 13 L-glutamine + 27 L-aspartate + 51 L-alanine + 16 L-asparagine + 13 L-arginine + 24 L-threonine + 11 L-cysteine + 4 L-tryptophan + 11 L-methionine + 42 L-leucine + 33 L-valine + 30 L-isoleucine + 32 L-lysine + 12 L-proline + 15 L-histidine + 18 L-phenylalanine + 14 L-tyrosine in the cytoplasm. r_KLMA_30687_subunit_degradation, no gene assigned.
- KLMA 30697 peptide → KLMA 30697 folding in the cytoplasm. KLMA_30697 folding into c, no gene assigned.
- KLMA 30697 folding → KLMA 30697 misfolding in the cytoplasm. KLMA_30697 Misfolding, no gene assigned.
- KLMA 30697 misfolding → KLMA 30697 subunit in the cytoplasm. KLMA_30697 Misfolding, no gene assigned.
- 1030 ATP + 1030 H2O + KLMA 30697 subunit → 1030 H+ + 1030 ADP + 1030 phosphate + 79 L-glycine + 43 L-serine + 52 L-glutamate + 24 L-glutamine + 45 L-aspartate + 67 L-alanine + 38 L-asparagine + 16 L-arginine + 46 L-threonine + 6 L-cysteine + 5 L-tryptophan + 14 L-methionine + 72 L-leucine + 72 L-valine + 53 L-isoleucine + 60 L-lysine + 40 L-proline + 12 L-histidine + 29 L-phenylalanine + 21 L-tyrosine in the cytoplasm. r_KLMA_30697_subunit_degradation, no gene assigned.
- KLMA 30705 peptide → KLMA 30705 folding in the cytoplasm. KLMA_30705 folding into c, no gene assigned.
- KLMA 30705 folding → KLMA 30705 misfolding in the cytoplasm. KLMA_30705 Misfolding, no gene assigned.
- KLMA 30705 misfolding → KLMA 30705 subunit in the cytoplasm. KLMA_30705 Misfolding, no gene assigned.
- 497 ATP + 497 H2O + KLMA 30705 subunit → 497 H+ + 497 ADP + 497 phosphate + 18 L-glycine + 30 L-serine + 22 L-glutamate + 11 L-glutamine + 26 L-aspartate + 22 L-alanine + 20 L-asparagine + 21 L-arginine + 17 L-threonine + 14 L-cysteine + 5 L-tryptophan + 6 L-methionine + 35 L-leucine + 24 L-valine + 29 L-isoleucine + 33 L-lysine + 13 L-proline + 7 L-histidine + 18 L-phenylalanine + 13 L-tyrosine in the cytoplasm. r_KLMA_30705_subunit_degradation, no gene assigned.
- KLMA 30709 peptide → KLMA 30709 folding in the cytoplasm. KLMA_30709 folding into c, no gene assigned.
- KLMA 30709 folding → KLMA 30709 misfolding in the cytoplasm. KLMA_30709 Misfolding, no gene assigned.
- KLMA 30709 misfolding → KLMA 30709 subunit in the cytoplasm. KLMA_30709 Misfolding, no gene assigned.
- 917 ATP + 917 H2O + KLMA 30709 subunit → 917 H+ + 917 ADP + 917 phosphate + 36 L-glycine + 34 L-serine + 57 L-glutamate + 18 L-glutamine + 49 L-aspartate + 48 L-alanine + 37 L-asparagine + 35 L-arginine + 34 L-threonine + 6 L-cysteine + 12 L-tryptophan + 13 L-methionine + 64 L-leucine + 49 L-valine + 47 L-isoleucine + 67 L-lysine + 30 L-proline + 16 L-histidine + 29 L-phenylalanine + 26 L-tyrosine in the cytoplasm. r_KLMA_30709_subunit_degradation, no gene assigned.
- KLMA 30719 peptide → KLMA 30719 folding in the cytoplasm. KLMA_30719 folding into c, no gene assigned.
- KLMA 30719 folding → KLMA 30719 misfolding in the cytoplasm. KLMA_30719 Misfolding, no gene assigned.
- KLMA 30719 misfolding → KLMA 30719 subunit in the cytoplasm. KLMA_30719 Misfolding, no gene assigned.
- 705 ATP + 705 H2O + KLMA 30719 subunit → 705 H+ + 705 ADP + 705 phosphate + 37 L-glycine + 38 L-serine + 43 L-glutamate + 11 L-glutamine + 24 L-aspartate + 45 L-alanine + 27 L-asparagine + 24 L-arginine + 39 L-threonine + 10 L-cysteine + 9 L-tryptophan + 15 L-methionine + 42 L-leucine + 30 L-valine + 34 L-isoleucine + 30 L-lysine + 30 L-proline + 15 L-histidine + 19 L-phenylalanine + 22 L-tyrosine in the cytoplasm. r_KLMA_30719_subunit_degradation, no gene assigned.
- KLMA 30726 peptide → KLMA 30726 folding in the cytoplasm. KLMA_30726 folding into c, no gene assigned.
- KLMA 30726 folding → KLMA 30726 misfolding in the cytoplasm. KLMA_30726 Misfolding, no gene assigned.
- KLMA 30726 misfolding → KLMA 30726 subunit in the cytoplasm. KLMA_30726 Misfolding, no gene assigned.
- 275 ATP + 275 H2O + KLMA 30726 subunit → 275 H+ + 275 ADP + 275 phosphate + 11 L-glycine + 17 L-serine + 14 L-glutamate + 8 L-glutamine + 9 L-aspartate + 15 L-alanine + 15 L-asparagine + 8 L-arginine + 11 L-threonine + 6 L-cysteine + 2 L-tryptophan + 2 L-methionine + 19 L-leucine + 19 L-valine + 20 L-isoleucine + 10 L-lysine + 6 L-proline + 3 L-histidine + 13 L-phenylalanine + 5 L-tyrosine in the cytoplasm. r_KLMA_30726_subunit_degradation, no gene assigned.
- KLMA 30728 peptide → KLMA 30728 translocate 1 in the cytoplasm. KLMA_30728_Post_translation_PSTA_sec_RAC_complex, no gene assigned.
- ATP + H2O + KLMA 30728 translocate 1 → H+ + ADP + phosphate + KLMA 30728 translocate 2 in the cytoplasm. KLMA_30728_Post_translation_PSTA_sec_Ssa1_Ydj1_Snl1_complex, no gene assigned.
- KLMA 30728 translocate 2 → KLMA 30728 translocate 3 in the cytoplasm. KLMA_30728_Post_translation_PSTA_sec_SEC61SEC63C_complex, no gene assigned.
- KLMA 40003 peptide → KLMA 40003 translocate 1 in the cytoplasm. KLMA_40003 signal peptide recognition, no gene assigned.
- KLMA 40003 translocate 1 → KLMA 40003 translocate 2 in the cytoplasm. KLMA_40003 signal peptide recognition, no gene assigned.
- 2 H2O + 2 GTP + KLMA 40003 translocate 2 → H+ + 2 phosphate + 2 GDP + KLMA 40003 translocate 3 in the cytoplasm. Biding of KLMA_40003-SRPC-SRC to the translocator SEC61C SRCPC and SRC dissociation, no gene assigned.
- 2 H2O + 2 GTP + KLMA 40003 translocate 2 → H+ + 2 phosphate + 2 GDP + KLMA 40003 translocate 3 in the cytoplasm. Biding of KLMA_40003-SRPC-SRC to the translocator SEC61C alternative SRCPC and SRC dissociation, no gene assigned.
- KLMA 40006 peptide → KLMA 40006 translocate 1 in the cytoplasm. KLMA_40006_Post_translation_PSTA_sec_RAC_complex, no gene assigned.
- ATP + H2O + KLMA 40006 translocate 1 → H+ + ADP + phosphate + KLMA 40006 translocate 2 in the cytoplasm. KLMA_40006_Post_translation_PSTA_sec_Ssa1_Ydj1_Snl1_complex, no gene assigned.
- KLMA 40006 translocate 2 → KLMA 40006 translocate 3 in the cytoplasm. KLMA_40006_Post_translation_PSTA_sec_SEC61SEC63C_complex, no gene assigned.
- KLMA 40007 peptide → KLMA 40007 folding in the cytoplasm. KLMA_40007 folding into c, no gene assigned.
- KLMA 40007 folding → KLMA 40007 misfolding in the cytoplasm. KLMA_40007 Misfolding, no gene assigned.
- KLMA 40007 misfolding → KLMA 40007 subunit in the cytoplasm. KLMA_40007 Misfolding, no gene assigned.
- 1671 ATP + 1671 H2O + KLMA 40007 subunit → 1671 H+ + 1671 ADP + 1671 phosphate + 117 L-glycine + 104 L-serine + 80 L-glutamate + 33 L-glutamine + 80 L-aspartate + 74 L-alanine + 65 L-asparagine + 56 L-arginine + 87 L-threonine + 18 L-cysteine + 5 L-tryptophan + 28 L-methionine + 112 L-leucine + 84 L-valine + 101 L-isoleucine + 77 L-lysine + 58 L-proline + 24 L-histidine + 55 L-phenylalanine + 29 L-tyrosine in the cytoplasm. r_KLMA_40007_subunit_degradation, no gene assigned.
- KLMA 40009 peptide → KLMA 40009 translocate 1 in the cytoplasm. KLMA_40009 signal peptide recognition, no gene assigned.
- KLMA 40009 translocate 1 → KLMA 40009 translocate 2 in the cytoplasm. KLMA_40009 signal peptide recognition, no gene assigned.
- 2 H2O + 2 GTP + KLMA 40009 translocate 2 → H+ + 2 phosphate + 2 GDP + KLMA 40009 translocate 3 in the cytoplasm. Biding of KLMA_40009-SRPC-SRC to the translocator SEC61C SRCPC and SRC dissociation, no gene assigned.
- 2 H2O + 2 GTP + KLMA 40009 translocate 2 → H+ + 2 phosphate + 2 GDP + KLMA 40009 translocate 3 in the cytoplasm. Biding of KLMA_40009-SRPC-SRC to the translocator SEC61C alternative SRCPC and SRC dissociation, no gene assigned.
- KLMA 40016 peptide → KLMA 40016 folding in the cytoplasm. KLMA_40016 folding into c, no gene assigned.
- KLMA 40016 folding → KLMA 40016 misfolding in the cytoplasm. KLMA_40016 Misfolding, no gene assigned.
- KLMA 40016 misfolding → KLMA 40016 subunit in the cytoplasm. KLMA_40016 Misfolding, no gene assigned.
- 578 ATP + 578 H2O + KLMA 40016 subunit → 578 H+ + 578 ADP + 578 phosphate + 32 L-glycine + 39 L-serine + 29 L-glutamate + 9 L-glutamine + 31 L-aspartate + 40 L-alanine + 10 L-asparagine + 14 L-arginine + 23 L-threonine + 4 L-cysteine + 6 L-tryptophan + 10 L-methionine + 45 L-leucine + 32 L-valine + 28 L-isoleucine + 35 L-lysine + 21 L-proline + 6 L-histidine + 11 L-phenylalanine + 21 L-tyrosine in the cytoplasm. r_KLMA_40016_subunit_degradation, no gene assigned.
- KLMA 40018 peptide → KLMA 40018 folding in the cytoplasm. KLMA_40018 folding into c, no gene assigned.
- KLMA 40018 folding → KLMA 40018 misfolding in the cytoplasm. KLMA_40018 Misfolding, no gene assigned.
- KLMA 40018 misfolding → KLMA 40018 subunit in the cytoplasm. KLMA_40018 Misfolding, no gene assigned.
- 1684 ATP + 1684 H2O + KLMA 40018 subunit → 1684 H+ + 1684 ADP + 1684 phosphate + 115 L-glycine + 99 L-serine + 81 L-glutamate + 43 L-glutamine + 84 L-aspartate + 81 L-alanine + 65 L-asparagine + 60 L-arginine + 82 L-threonine + 17 L-cysteine + 6 L-tryptophan + 26 L-methionine + 105 L-leucine + 91 L-valine + 101 L-isoleucine + 66 L-lysine + 60 L-proline + 31 L-histidine + 57 L-phenylalanine + 27 L-tyrosine in the cytoplasm. r_KLMA_40018_subunit_degradation, no gene assigned.
- KLMA 40019 peptide → KLMA 40019 translocate 1 in the cytoplasm. KLMA_40019 signal peptide recognition, no gene assigned.
- KLMA 40019 translocate 1 → KLMA 40019 translocate 2 in the cytoplasm. KLMA_40019 signal peptide recognition, no gene assigned.
- 2 H2O + 2 GTP + KLMA 40019 translocate 2 → H+ + 2 phosphate + 2 GDP + KLMA 40019 translocate 3 in the cytoplasm. Biding of KLMA_40019-SRPC-SRC to the translocator SEC61C SRCPC and SRC dissociation, no gene assigned.
- 2 H2O + 2 GTP + KLMA 40019 translocate 2 → H+ + 2 phosphate + 2 GDP + KLMA 40019 translocate 3 in the cytoplasm. Biding of KLMA_40019-SRPC-SRC to the translocator SEC61C alternative SRCPC and SRC dissociation, no gene assigned.
- KLMA 40026 peptide → KLMA 40026 folding in the cytoplasm. KLMA_40026 folding into c, no gene assigned.
- KLMA 40026 folding → KLMA 40026 misfolding in the cytoplasm. KLMA_40026 Misfolding, no gene assigned.
- KLMA 40026 misfolding → KLMA 40026 subunit in the cytoplasm. KLMA_40026 Misfolding, no gene assigned.
- 456 ATP + 456 H2O + KLMA 40026 subunit → 456 H+ + 456 ADP + 456 phosphate + 24 L-glycine + 20 L-serine + 17 L-glutamate + 15 L-glutamine + 21 L-aspartate + 32 L-alanine + 16 L-asparagine + 12 L-arginine + 19 L-threonine + 2 L-cysteine + 5 L-tryptophan + 7 L-methionine + 30 L-leucine + 26 L-valine + 24 L-isoleucine + 23 L-lysine + 20 L-proline + 13 L-histidine + 17 L-phenylalanine + 9 L-tyrosine in the cytoplasm. r_KLMA_40026_subunit_degradation, no gene assigned.
- KLMA 40044 peptide → KLMA 40044 folding in the cytoplasm. KLMA_40044 folding into c, no gene assigned.
- KLMA 40044 folding → KLMA 40044 misfolding in the cytoplasm. KLMA_40044 Misfolding, no gene assigned.
- KLMA 40044 misfolding → KLMA 40044 subunit in the cytoplasm. KLMA_40044 Misfolding, no gene assigned.
- 431 ATP + 431 H2O + KLMA 40044 subunit → 431 H+ + 431 ADP + 431 phosphate + 26 L-glycine + 17 L-serine + 20 L-glutamate + 16 L-glutamine + 29 L-aspartate + 14 L-alanine + 11 L-asparagine + 21 L-arginine + 20 L-threonine + 10 L-cysteine + 5 L-tryptophan + 8 L-methionine + 21 L-leucine + 29 L-valine + 18 L-isoleucine + 19 L-lysine + 12 L-proline + 16 L-histidine + 9 L-phenylalanine + 12 L-tyrosine in the cytoplasm. r_KLMA_40044_subunit_degradation, no gene assigned.
- KLMA 40046 peptide → KLMA 40046 folding in the cytoplasm. KLMA_40046 folding into c, no gene assigned.
- KLMA 40046 folding → KLMA 40046 misfolding in the cytoplasm. KLMA_40046 Misfolding, no gene assigned.
- KLMA 40046 misfolding → KLMA 40046 subunit in the cytoplasm. KLMA_40046 Misfolding, no gene assigned.
- 618 ATP + 618 H2O + KLMA 40046 subunit → 618 H+ + 618 ADP + 618 phosphate + 31 L-glycine + 47 L-serine + 29 L-glutamate + 16 L-glutamine + 28 L-aspartate + 35 L-alanine + 27 L-asparagine + 23 L-arginine + 22 L-threonine + 4 L-cysteine + 3 L-tryptophan + 15 L-methionine + 35 L-leucine + 32 L-valine + 32 L-isoleucine + 27 L-lysine + 29 L-proline + 15 L-histidine + 11 L-phenylalanine + 16 L-tyrosine in the cytoplasm. r_KLMA_40046_subunit_degradation, no gene assigned.
- KLMA 40053 peptide → KLMA 40053 folding in the cytoplasm. KLMA_40053 folding into c, no gene assigned.
- KLMA 40053 folding → KLMA 40053 misfolding in the cytoplasm. KLMA_40053 Misfolding, no gene assigned.
- KLMA 40053 misfolding → KLMA 40053 subunit in the cytoplasm. KLMA_40053 Misfolding, no gene assigned.
- 751 ATP + 751 H2O + KLMA 40053 subunit → 751 H+ + 751 ADP + 751 phosphate + 28 L-glycine + 48 L-serine + 30 L-glutamate + 25 L-glutamine + 35 L-aspartate + 26 L-alanine + 32 L-asparagine + 28 L-arginine + 33 L-threonine + 10 L-cysteine + 7 L-tryptophan + 11 L-methionine + 67 L-leucine + 34 L-valine + 51 L-isoleucine + 23 L-lysine + 28 L-proline + 11 L-histidine + 26 L-phenylalanine + 26 L-tyrosine in the cytoplasm. r_KLMA_40053_subunit_degradation, no gene assigned.
- KLMA 40055 peptide → KLMA 40055 folding in the cytoplasm. KLMA_40055 folding into c, no gene assigned.
- KLMA 40055 folding → KLMA 40055 misfolding in the cytoplasm. KLMA_40055 Misfolding, no gene assigned.
- KLMA 40055 misfolding → KLMA 40055 subunit in the cytoplasm. KLMA_40055 Misfolding, no gene assigned.
- 439 ATP + 439 H2O + KLMA 40055 subunit → 439 H+ + 439 ADP + 439 phosphate + 28 L-glycine + 27 L-serine + 17 L-glutamate + 10 L-glutamine + 19 L-aspartate + 23 L-alanine + 8 L-asparagine + 13 L-arginine + 14 L-threonine + 2 L-cysteine + 2 L-tryptophan + 7 L-methionine + 40 L-leucine + 34 L-valine + 22 L-isoleucine + 28 L-lysine + 16 L-proline + 9 L-histidine + 12 L-phenylalanine + 8 L-tyrosine in the cytoplasm. r_KLMA_40055_subunit_degradation, no gene assigned.
- KLMA 40070 peptide → KLMA 40070 translocate 1 in the cytoplasm. KLMA_40070 signal peptide recognition, no gene assigned.
- KLMA 40070 translocate 1 → KLMA 40070 translocate 2 in the cytoplasm. KLMA_40070 signal peptide recognition, no gene assigned.
- 2 H2O + 2 GTP + KLMA 40070 translocate 2 → H+ + 2 phosphate + 2 GDP + KLMA 40070 translocate 3 in the cytoplasm. Biding of KLMA_40070-SRPC-SRC to the translocator SEC61C SRCPC and SRC dissociation, no gene assigned.
- 2 H2O + 2 GTP + KLMA 40070 translocate 2 → H+ + 2 phosphate + 2 GDP + KLMA 40070 translocate 3 in the cytoplasm. Biding of KLMA_40070-SRPC-SRC to the translocator SEC61C alternative SRCPC and SRC dissociation, no gene assigned.
- KLMA 40081 peptide → KLMA 40081 folding in the cytoplasm. KLMA_40081 folding into c, no gene assigned.
- KLMA 40081 folding → KLMA 40081 misfolding in the cytoplasm. KLMA_40081 Misfolding, no gene assigned.
- KLMA 40081 misfolding → KLMA 40081 subunit in the cytoplasm. KLMA_40081 Misfolding, no gene assigned.